Microbial metabolism in diverse environments - Allocoleopsis franciscana (part 2 of 2)
KEGG pathway mic01120
Organism: Allocoleopsis franciscana (Prokaryotes > Bacteria > Cyanobacteriota > Allocoleopsis)
Projected from a reference pathway through KEGG orthologs, so not all of it need apply to this organism.

Further reactions:
L-Glutamate <=> L-Glutamine. 2 L-Glutamate + 2 Oxidized ferredoxin <=> L-Glutamine + 2-Oxoglutarate + 2 Reduced ferredoxin + 2 H+ (R00021, EC 1.4.7.1). Catalysed by glutamate synthase (ferredoxin): Mic7113_1425, Mic7113_6228.
L-Glutamate <=> L-Glutamine. 2 L-Glutamate + NADP+ <=> L-Glutamine + 2-Oxoglutarate + NADPH + H+ (R00114, EC 1.4.1.13). Catalysed by glutamate synthase (NADPH) small chain: Mic7113_1423.
2-Oxoglutarate <=> Succinyl-CoA. 2-Oxoglutarate + CoA + NAD+ <=> Succinyl-CoA + CO2 + NADH + H+ (R08549, EC 1.2.1.105). Catalysed by dihydrolipoyl dehydrogenase: Mic7113_5694.
L-Glutamate <=> 4-Aminobutanoate. L-Glutamate <=> 4-Aminobutanoate + CO2 (R00261, EC 4.1.1.15). Catalysed by glutamate decarboxylase: Mic7113_1746.
L-Glutamate <=> L-Glutamyl-tRNA(Glu). tRNA(Glu) + L-Glutamate + ATP <=> L-Glutamyl-tRNA(Glu) + Diphosphate + AMP (R05578, EC 6.1.1.17). Catalysed by glutamyl-tRNA synthetase: Mic7113_5620.
L-Glutamyl-tRNA(Glu) <=> (S)-4-Amino-5-oxopentanoate. L-Glutamyl-tRNA(Glu) + NADPH + H+ <=> (S)-4-Amino-5-oxopentanoate + tRNA(Glu) + NADP+ (R04109, EC 1.2.1.70). Catalysed by glutamyl-tRNA reductase: Mic7113_5724.
(S)-4-Amino-5-oxopentanoate <=> 5-Aminolevulinate. 5-Aminolevulinate <=> (S)-4-Amino-5-oxopentanoate (R02272, EC 5.4.3.8). Catalysed by glutamate-1-semialdehyde 2,1-aminomutase: Mic7113_4804.
5-Aminolevulinate <=> Porphobilinogen. 2 5-Aminolevulinate <=> Porphobilinogen + 2 H2O (R00036, EC 4.2.1.24). Catalysed by porphobilinogen synthase: Mic7113_0227, Mic7113_3013.
Porphobilinogen <=> Hydroxymethylbilane. 4 Porphobilinogen + H2O <=> Hydroxymethylbilane + 4 Ammonia (R00084, EC 2.5.1.61). Catalysed by hydroxymethylbilane synthase: Mic7113_4889.
Hydroxymethylbilane <=> Uroporphyrinogen III. Hydroxymethylbilane <=> Uroporphyrinogen III + H2O (R03165, EC 4.2.1.75). Catalysed by uroporphyrinogen III methyltransferase / synthase: Mic7113_1569.
Uroporphyrinogen III <=> Precorrin 2. 2 S-Adenosyl-L-methionine + Uroporphyrinogen III <=> 2 S-Adenosyl-L-homocysteine + Precorrin 2 (R03194, EC 2.1.1.107). Catalysed by uroporphyrin-III C-methyltransferase: Mic7113_2402; uroporphyrinogen III methyltransferase / synthase: Mic7113_1569.
3-Phospho-D-glycerate <=> 3-Phosphonooxypyruvate. 3-Phospho-D-glycerate + NAD+ <=> 3-Phosphonooxypyruvate + NADH + H+ (R01513, EC 1.1.1.95). Catalysed by D-3-phosphoglycerate dehydrogenase / 2-oxoglutarate reductase: Mic7113_2635.
D-Fructose 6-phosphate <=> D-Erythrose 4-phosphate. D-Fructose 6-phosphate + Orthophosphate <=> Acetyl phosphate + D-Erythrose 4-phosphate + H2O (R00761, EC 4.1.2.22). Catalysed by xylulose-5-phosphate/fructose-6-phosphate phosphoketolase: Mic7113_0146.
D-Fructose 6-phosphate <=> D-Fructose 1,6-bisphosphate. Diphosphate + D-Fructose 6-phosphate <=> Orthophosphate + D-Fructose 1,6-bisphosphate (R00764, EC 2.7.1.90). Catalysed by ATP-dependent phosphofructokinase / diphosphate-dependent phosphofructokinase: Mic7113_3078, Mic7113_5218.
D-Ribose 5-phosphate <=> 5-Phospho-alpha-D-ribose 1-diphosphate. ATP + D-Ribose 5-phosphate <=> AMP + 5-Phospho-alpha-D-ribose 1-diphosphate (R01049, EC 2.7.6.1). Catalysed by ribose-phosphate pyrophosphokinase: Mic7113_2851.
Glutaryl-CoA <=> Glutaconyl-1-CoA. Glutaryl-CoA + Acceptor <=> Glutaconyl-1-CoA + Reduced acceptor (R05579, EC 1.3.99.32). Catalysed by glutaryl-CoA dehydrogenase (non-decarboxylating): Mic7113_1750.
L-Serine <=> O-Acetyl-L-serine. L-Serine + Acetyl-CoA <=> O-Acetyl-L-serine + CoA (R00586, EC 2.3.1.30). Catalysed by serine O-acetyltransferase: Mic7113_1047, Mic7113_1296, Mic7113_5120, Mic7113_5224, Mic7113_6562.
Hydrogen sulfide + O-Acetyl-L-serine <=> Acetate + L-Cysteine. O-Acetyl-L-serine + Hydrogen sulfide <=> L-Cysteine + Acetate (R00897, EC 2.5.1.47). Catalysed by cysteine synthase: Mic7113_4593, Mic7113_5482.
L-Serine <=> 5,10-Methylenetetrahydromethanopterin. L-Serine + 5,6,7,8-Tetrahydromethanopterin <=> 5,10-Methylenetetrahydromethanopterin + Glycine + H2O (R09099, EC 2.1.2.1). Catalysed by glycine hydroxymethyltransferase: Mic7113_3867.
2-Phospho-D-glycerate <=> 3-Phospho-D-glycerate (R01518, EC 5.4.2.12). Catalysed by 2,3-bisphosphoglycerate-independent phosphoglycerate mutase: Mic7113_0380.
alpha-D-Glucose 6-phosphate <=> beta-D-Fructose 6-phosphate (R02740, EC 5.3.1.9). Catalysed by glucose-6-phosphate isomerase: Mic7113_3301.
4-Hydroxybenzoate <=> Phenol. 4-Hydroxybenzoate <=> Phenol + CO2 (R01238, EC 4.1.1.61). Catalysed by flavin prenyltransferase: Mic7113_3808.
S-(Hydroxymethyl)glutathione <=> S-Formylglutathione. S-(Hydroxymethyl)glutathione + NAD+ <=> S-Formylglutathione + NADH + H+ (R06983, EC 1.1.1.284). Catalysed by S-(hydroxymethyl)glutathione dehydrogenase / alcohol dehydrogenase: Mic7113_4519.
S-Formylglutathione <=> Formate. S-Formylglutathione + H2O <=> Formate + Glutathione (R00527, EC 3.1.2.12). Catalysed by S-formylglutathione hydrolase: Mic7113_6383.
D-Gluconic acid <=> 6-Phospho-D-gluconate. ATP + D-Gluconic acid <=> ADP + 6-Phospho-D-gluconate (R01737, EC 2.7.1.12). Catalysed by gluconokinase: Mic7113_4239.
L-Aspartate 4-semialdehyde <=> (2S,4S)-4-Hydroxy-2,3,4,5-tetrahydrodipicolinate. L-Aspartate 4-semialdehyde + Pyruvate <=> (2S,4S)-4-Hydroxy-2,3,4,5-tetrahydrodipicolinate + H2O (R10147, EC 4.3.3.7). Catalysed by 4-hydroxy-tetrahydrodipicolinate synthase: Mic7113_4309.
Xanthine <=> Urate. Xanthine + NAD+ + H2O <=> Urate + NADH + H+ (R02103, EC 1.17.1.4). Catalysed by xanthine dehydrogenase YagR molybdenum-binding subunit: Mic7113_0405; xanthine dehydrogenase YagS FAD-binding subunit: Mic7113_0406; xanthine dehydrogenase YagT iron-sulfur-binding subunit: Mic7113_0407.
Urea <=> HCO3- + Ammonia. Urea + 2 H2O <=> HCO3- + 2 Ammonia (R13420, EC 3.5.1.5). Catalysed by urease subunit alpha: Mic7113_2771; urease subunit beta: Mic7113_2767; urease subunit gamma: Mic7113_2765.
Ammonia <=> L-Glutamine. ATP + L-Glutamate + Ammonia <=> ADP + Orthophosphate + L-Glutamine (R00253, EC 6.3.1.2). Catalysed by glutamine synthetase: Mic7113_1135, Mic7113_3903.
Acrylic acid <=> Acrylamide. Acrylic acid + Ammonia <=> Acrylamide + H2O (R05551, EC 3.5.1.4). Catalysed by amidase: Mic7113_3747.
Sulfate <=> Adenylyl sulfate. ADP + Sulfate <=> Orthophosphate + Adenylyl sulfate (R00530, EC 2.7.7.5). Catalysed by sulfate adenylyltransferase (ADP) / ATP adenylyltransferase: Mic7113_0671.
3'-Phosphoadenylyl sulfate <=> Adenylyl sulfate. 3'-Phosphoadenylyl sulfate + H2O <=> Adenylyl sulfate + Orthophosphate (R00508, EC 3.1.3.7). Catalysed by 3'(2'), 5'-bisphosphate nucleotidase: Mic7113_2220, Mic7113_2234.
O-Succinyl-L-homoserine + Hydrogen sulfide <=> L-Homocysteine + Succinate (R01288, EC 2.5.1.48). Catalysed by cystathionine gamma-synthase: Mic7113_3145.
Hydrogen sulfide <=> Polysulfide. n Hydrogen sulfide + n Quinone <=> Polysulfide + n Hydroquinone (R10152, EC 1.8.5.4). Catalysed by sulfide:quinone oxidoreductase: Mic7113_3329.
Nitrogen <=> Ammonia. 16 ATP + Nitrogen + 8 Reduced ferredoxin + 8 H+ + 16 H2O <=> 16 Orthophosphate + 16 ADP + 8 Oxidized ferredoxin + 2 Ammonia + Hydrogen (R05185, EC 1.18.6.1). Catalysed by nitrogenase molybdenum-iron protein alpha chain: Mic7113_1291; nitrogenase iron protein NifH: Mic7113_1292; nitrogenase molybdenum-iron protein beta chain: Mic7113_1290.
Thiosulfate <=> Sulfite. Thiosulfate + Cyanide ion <=> Sulfite + Thiocyanate (R01931, EC 2.8.1.1). Catalysed by thiosulfate/3-mercaptopyruvate sulfurtransferase: Mic7113_5105.
D-Glucose 1-phosphate <=> UDP-glucose. UTP + D-Glucose 1-phosphate <=> Diphosphate + UDP-glucose (R00289, EC 2.7.7.9). Catalysed by UTP--glucose-1-phosphate uridylyltransferase: Mic7113_5580.
UDP-glucose <=> UDP-glucuronate. UDP-glucose + H2O + 2 NAD+ <=> UDP-glucuronate + 2 NADH + 2 H+ (R00286, EC 1.1.1.22). Catalysed by UDPglucose 6-dehydrogenase: Mic7113_4461.
Ethanol <=> Acetaldehyde. Ethanol + NAD+ <=> Acetaldehyde + NADH + H+ (R00754, EC 1.1.1.1). Catalysed by S-(hydroxymethyl)glutathione dehydrogenase / alcohol dehydrogenase: Mic7113_4519; acetaldehyde dehydrogenase / alcohol dehydrogenase: Mic7113_1337.
D-Fructose 1-phosphate <=> Glycerone phosphate. D-Fructose 1-phosphate <=> Glycerone phosphate + D-Glyceraldehyde (R02568, EC 4.1.2.13). Catalysed by fructose-bisphosphate aldolase, class II: Mic7113_5523; fructose-bisphosphate aldolase, class I: Mic7113_0009.
D-Glucono-1,5-lactone <=> D-Gluconic acid. D-Glucono-1,5-lactone + H2O <=> D-Gluconic acid (R01519, EC 3.1.1.17). Catalysed by gluconolactonase: Mic7113_0062.
beta-D-Glucose <=> beta-D-Glucose 6-phosphate. ATP + beta-D-Glucose <=> ADP + beta-D-Glucose 6-phosphate (R01600, EC 2.7.1.2). Catalysed by glucokinase: Mic7113_6250; glucokinase: Mic7113_5046.
beta-D-Glucose <=> beta-D-Glucose 6-phosphate. Polyphosphate + beta-D-Glucose <=> Polyphosphate + beta-D-Glucose 6-phosphate (R02187, EC 2.7.1.63). Catalysed by polyphosphate glucokinase: Mic7113_5177.
alpha-D-Glucose <=> alpha-D-Glucose 6-phosphate. ATP + alpha-D-Glucose <=> ADP + alpha-D-Glucose 6-phosphate (R01786, EC 2.7.1.2). Catalysed by glucokinase: Mic7113_6250; glucokinase: Mic7113_5046.
alpha-D-Glucose <=> alpha-D-Glucose 6-phosphate. Polyphosphate + alpha-D-Glucose <=> Polyphosphate + alpha-D-Glucose 6-phosphate (R02189, EC 2.7.1.63). Catalysed by polyphosphate glucokinase: Mic7113_5177.
Butanal <=> Butanoyl-CoA. Butanal + CoA + NAD+ <=> Butanoyl-CoA + NADH + H+ (R01172, EC 1.2.1.10). Catalysed by acetaldehyde dehydrogenase / alcohol dehydrogenase: Mic7113_1337.
Benzoyl phosphate <=> Benzoate. Benzoyl phosphate + H2O <=> Benzoate + Orthophosphate (R01421, EC 3.6.1.7). Catalysed by acylphosphatase: Mic7113_0022.
Pyridoxine <=> Pyridoxal. Pyridoxine + NADP+ <=> Pyridoxal + NADPH + H+ (R01708, EC 1.1.1.65). Catalysed by pyridoxine 4-dehydrogenase: Mic7113_4511.
Pyridoxamine <=> Pyridoxal. Pyridoxamine + H2O + Oxygen <=> Pyridoxal + Ammonia + Hydrogen peroxide (R01710, EC 1.4.3.5). Catalysed by pyridoxamine 5'-phosphate oxidase: Mic7113_0665, Mic7113_5223.
Pyridoxine <=> Pyridoxal. Pyridoxine + Oxygen <=> Pyridoxal + Hydrogen peroxide (R01711, EC 1.4.3.5). Catalysed by pyridoxamine 5'-phosphate oxidase: Mic7113_0665, Mic7113_5223.
L-Homoserine <=> O-Phospho-L-homoserine. ATP + L-Homoserine <=> ADP + O-Phospho-L-homoserine (R01771, EC 2.7.1.39). Catalysed by homoserine kinase: Mic7113_2779.
O-Phospho-L-homoserine <=> L-Threonine. O-Phospho-L-homoserine + H2O <=> L-Threonine + Orthophosphate (R01466, EC 4.2.3.1). Catalysed by threonine synthase: Mic7113_4578, Mic7113_5324.
L-Threonine <=> Glycine. L-Threonine <=> Glycine + Acetaldehyde (R00751, EC 4.1.2.48). Catalysed by threonine aldolase: Mic7113_2972.
L-Homoserine <=> L-Aspartate 4-semialdehyde. L-Homoserine + NAD+ <=> L-Aspartate 4-semialdehyde + NADH + H+ (R01773, EC 1.1.1.3). Catalysed by homoserine dehydrogenase: Mic7113_4904.
L-Homoserine <=> L-Aspartate 4-semialdehyde. L-Homoserine + NADP+ <=> L-Aspartate 4-semialdehyde + NADPH + H+ (R01775, EC 1.1.1.3). Catalysed by homoserine dehydrogenase: Mic7113_4904.
(S)-Lactate <=> Pyruvate. (S)-Lactate + NAD+ <=> Pyruvate + NADH + H+ (R00703, EC 1.1.1.27). Catalysed by L-lactate dehydrogenase: Mic7113_1479.
epsilon-Caprolactone <=> 6-Hydroxyhexanoic acid. epsilon-Caprolactone + H2O <=> 6-Hydroxyhexanoic acid (R03751, EC 3.1.1.17). Catalysed by gluconolactonase: Mic7113_0062.
LL-2,6-Diaminoheptanedioate <=> meso-2,6-Diaminoheptanedioate (R02735, EC 5.1.1.7). Catalysed by diaminopimelate epimerase: Mic7113_4356.
meso-2,6-Diaminoheptanedioate <=> L-Lysine. meso-2,6-Diaminoheptanedioate <=> L-Lysine + CO2 (R00451, EC 4.1.1.20). Catalysed by diaminopimelate decarboxylase: Mic7113_5849.
O-Phospho-L-serine <=> 3-Phosphonooxypyruvate. O-Phospho-L-serine + 2-Oxoglutarate <=> 3-Phosphonooxypyruvate + L-Glutamate (R04173, EC 2.6.1.52). Catalysed by phosphoserine aminotransferase: Mic7113_0664.
2,3,4,5-Tetrahydrodipicolinate <=> (2S,4S)-4-Hydroxy-2,3,4,5-tetrahydrodipicolinate. 2,3,4,5-Tetrahydrodipicolinate + NAD+ + H2O <=> (2S,4S)-4-Hydroxy-2,3,4,5-tetrahydrodipicolinate + NADH + H+ (R04198, EC 1.17.1.8). Catalysed by 4-hydroxy-tetrahydrodipicolinate reductase: Mic7113_1362.
2,3,4,5-Tetrahydrodipicolinate <=> (2S,4S)-4-Hydroxy-2,3,4,5-tetrahydrodipicolinate. 2,3,4,5-Tetrahydrodipicolinate + NADP+ + H2O <=> (2S,4S)-4-Hydroxy-2,3,4,5-tetrahydrodipicolinate + NADPH + H+ (R04199, EC 1.17.1.8). Catalysed by 4-hydroxy-tetrahydrodipicolinate reductase: Mic7113_1362.
Protoanemonin <=> cis-Acetylacrylate. Protoanemonin + H2O <=> cis-Acetylacrylate (R05510, EC 3.1.1.45). Catalysed by carboxymethylenebutenolidase: Mic7113_1730, Mic7113_4358, Mic7113_5175.
N-Succinyl-LL-2,6-diaminoheptanedioate <=> N-Succinyl-2-L-amino-6-oxoheptanedioate. N-Succinyl-LL-2,6-diaminoheptanedioate + 2-Oxoglutarate <=> N-Succinyl-2-L-amino-6-oxoheptanedioate + L-Glutamate (R04475, EC 2.6.1.17). Catalysed by acetylornithine/N-succinyldiaminopimelate aminotransferase: Mic7113_6137.
cis-4-Carboxymethylenebut-2-en-4-olide <=> 2-Maleylacetate. cis-4-Carboxymethylenebut-2-en-4-olide + H2O <=> 2-Maleylacetate (R03893, EC 3.1.1.45). Catalysed by carboxymethylenebutenolidase: Mic7113_1730, Mic7113_4358, Mic7113_5175.
Chloroacetaldehyde <=> Chloroacetic acid. Chloroacetaldehyde + NAD+ + H2O <=> Chloroacetic acid + NADH + H+ (R05286, EC 1.2.1.3). Catalysed by aldehyde dehydrogenase (NAD+): Mic7113_1572.
Chloroacetic acid <=> Glycolate. Chloroacetic acid + H2O <=> Glycolate + Hydrochloric acid (R05287, EC 3.8.1.2). Catalysed by 2-haloacid dehalogenase: Mic7113_3214.
trans-3-Chloro-2-propene-1-ol <=> trans-3-Chloroallyl aldehyde. trans-3-Chloro-2-propene-1-ol + NAD+ <=> trans-3-Chloroallyl aldehyde + NADH + H+ (R05233, EC 1.1.1.1). Catalysed by S-(hydroxymethyl)glutathione dehydrogenase / alcohol dehydrogenase: Mic7113_4519; acetaldehyde dehydrogenase / alcohol dehydrogenase: Mic7113_1337.
trans-3-Chloroallyl aldehyde <=> trans-3-Chloroacrylic acid. trans-3-Chloroallyl aldehyde + H2O <=> trans-3-Chloroacrylic acid + 2 H+ (R05237, EC 1.2.1.3). Catalysed by aldehyde dehydrogenase (NAD+): Mic7113_1572.
cis-3-Chloro-2-propene-1-ol <=> cis-3-Chloroallyl aldehyde. cis-3-Chloro-2-propene-1-ol + NAD+ <=> cis-3-Chloroallyl aldehyde + NADH + H+ (R05234, EC 1.1.1.1). Catalysed by S-(hydroxymethyl)glutathione dehydrogenase / alcohol dehydrogenase: Mic7113_4519; acetaldehyde dehydrogenase / alcohol dehydrogenase: Mic7113_1337.
cis-3-Chloroallyl aldehyde <=> cis-3-Chloroacrylic acid. cis-3-Chloroallyl aldehyde + H2O <=> cis-3-Chloroacrylic acid + 2 H+ (R05238, EC 1.2.1.3). Catalysed by aldehyde dehydrogenase (NAD+): Mic7113_1572.
cis-2-Chloro-4-carboxymethylenebut-2-en-1,4-olide <=> 2-Chloromaleylacetate. cis-2-Chloro-4-carboxymethylenebut-2-en-1,4-olide + H2O <=> 2-Chloromaleylacetate (R05511, EC 3.1.1.45). Catalysed by carboxymethylenebutenolidase: Mic7113_1730, Mic7113_4358, Mic7113_5175.
trans-4-Carboxymethylenebut-2-en-4-olide <=> 2-Maleylacetate. trans-4-Carboxymethylenebut-2-en-4-olide + H2O <=> 2-Maleylacetate (R06838, EC 3.1.1.45). Catalysed by carboxymethylenebutenolidase: Mic7113_1730, Mic7113_4358, Mic7113_5175.
1-Carboxybiuret <=> Urea-1,3-dicarboxylate. 1-Carboxybiuret + H2O <=> Urea-1,3-dicarboxylate + Ammonia (R12333, EC 3.5.1.131). Catalysed by 1-carboxybiuret hydrolase: Mic7113_2411.
Biuret <=> Urea-1-carboxylate. Biuret + H2O <=> Urea-1-carboxylate + Ammonia (R05563, EC 3.5.1.84). Catalysed by biuret amidohydrolase: Mic7113_3348, Mic7113_3351.
2,5-Dichloro-carboxymethylenebut-2-en-4-olide <=> 2,5-Dichloro-4-oxohex-2-enedioate. 2,5-Dichloro-carboxymethylenebut-2-en-4-olide + H2O <=> 2,5-Dichloro-4-oxohex-2-enedioate (R06835, EC 3.1.1.45). Catalysed by carboxymethylenebutenolidase: Mic7113_1730, Mic7113_4358, Mic7113_5175.
1-Hydroxymethylnaphthalene <=> 1-Naphthaldehyde. 1-Hydroxymethylnaphthalene + NAD+ <=> 1-Naphthaldehyde + NADH + H+ (R06917, EC 1.1.1.1). Catalysed by S-(hydroxymethyl)glutathione dehydrogenase / alcohol dehydrogenase: Mic7113_4519; acetaldehyde dehydrogenase / alcohol dehydrogenase: Mic7113_1337.
(2-Naphthyl)methanol <=> 2-Naphthaldehyde. (2-Naphthyl)methanol + NAD+ <=> 2-Naphthaldehyde + NADH + H+ (R06927, EC 1.1.1.1). Catalysed by S-(hydroxymethyl)glutathione dehydrogenase / alcohol dehydrogenase: Mic7113_4519; acetaldehyde dehydrogenase / alcohol dehydrogenase: Mic7113_1337.
2-Phenylacetamide <=> Phenylacetic acid. 2-Phenylacetamide + H2O <=> Phenylacetic acid + Ammonia (R02540, EC 3.5.1.4). Catalysed by amidase: Mic7113_3747.
Benzamide <=> Benzoate. Benzamide + H2O <=> Benzoate + Ammonia (R05590, EC 3.5.1.4). Catalysed by amidase: Mic7113_3747.
Trinitrotoluene <=> 4-Hydroxylamino-2,6-dinitrotoluene. Trinitrotoluene + 2 NADPH + 2 H+ <=> 4-Hydroxylamino-2,6-dinitrotoluene + 2 NADP+ + H2O (R08014, EC 1.-.-.-). Catalysed by N-ethylmaleimide reductase: Mic7113_5385.
Trinitrotoluene <=> 4-Hydroxylamino-2,6-dinitrotoluene. Trinitrotoluene + 2 NADH + 2 H+ <=> 4-Hydroxylamino-2,6-dinitrotoluene + 2 NAD+ + H2O (R08017, EC 1.-.-.-). Catalysed by N-ethylmaleimide reductase: Mic7113_5385.
Trinitrotoluene <=> 2-Hydroxylamino-4,6-dinitrotoluene. Trinitrotoluene + 2 NADH + 2 H+ <=> 2-Hydroxylamino-4,6-dinitrotoluene + 2 NAD+ + H2O (R08042, EC 1.-.-.-). Catalysed by N-ethylmaleimide reductase: Mic7113_5385.
5-Fluoromuconolactone <=> 2-Maleylacetate. 5-Fluoromuconolactone + H2O <=> 2-Maleylacetate + Hydrofluoric acid (R08120, EC 3.1.1.45). Catalysed by carboxymethylenebutenolidase: Mic7113_1730, Mic7113_4358, Mic7113_5175.
4-Fluoromuconolactone <=> 2-Maleylacetate. 4-Fluoromuconolactone + H2O <=> 2-Maleylacetate + Hydrofluoric acid (R08121, EC 3.1.1.45). Catalysed by carboxymethylenebutenolidase: Mic7113_1730, Mic7113_4358, Mic7113_5175.
2,3,5-Trichlorodienelactone <=> 2,3,5-Trichloromaleylacetate. 2,3,5-Trichlorodienelactone + H2O <=> 2,3,5-Trichloromaleylacetate (R09136, EC 3.1.1.45). Catalysed by carboxymethylenebutenolidase: Mic7113_1730, Mic7113_4358, Mic7113_5175.
3-Chloro-2-methyldienelactone <=> 3-Chloro-2-methylmaleylacetate. 3-Chloro-2-methyldienelactone + H2O <=> 3-Chloro-2-methylmaleylacetate (R09220, EC 3.1.1.45). Catalysed by carboxymethylenebutenolidase: Mic7113_1730, Mic7113_4358, Mic7113_5175.
2-Chloro-5-methyl-cis-dienelactone <=> 2-Chloro-5-methylmaleylacetate. 2-Chloro-5-methyl-cis-dienelactone + H2O <=> 2-Chloro-5-methylmaleylacetate (R09222, EC 3.1.1.45). Catalysed by carboxymethylenebutenolidase: Mic7113_1730, Mic7113_4358, Mic7113_5175.

Modules complete in this genome:
Pentose phosphate pathway (Pentose phosphate cycle) (M00004)
Pentose phosphate pathway, oxidative phase, glucose-6P => ribulose-5P (M00006)
Pentose phosphate pathway, non-oxidative phase, fructose-6P => ribose-5P (M00007)
Assimilatory sulfate reduction, sulfate => H2S (M00176)
Assimilatory nitrate reduction, nitrate => ammonia (M00531)
CAM (Crassulacean acid metabolism), dark (M00168)
Reductive pentose phosphate cycle (Calvin cycle) (M00165)
Nitrogen fixation, nitrogen => ammonia (M00175)

Related pathways:
Glycolysis / Gluconeogenesis; Citrate cycle (TCA cycle); Pentose phosphate pathway; Fructose and mannose metabolism; Ascorbate and aldarate metabolism; Purine metabolism; Glycine, serine and threonine metabolism; Lysine biosynthesis; Lysine degradation; Tyrosine metabolism; Phenylalanine metabolism; Chlorocyclohexane and chlorobenzene degradation; Benzoate degradation; Fluorobenzoate degradation; Inositol phosphate metabolism; Pyruvate metabolism; Toluene degradation; Chloroalkane and chloroalkene degradation; Naphthalene degradation; Aminobenzoate degradation; Glyoxylate and dicarboxylate metabolism; Nitrotoluene degradation; Styrene degradation; Methane metabolism; Carbon fixation by Calvin cycle; Other carbon fixation pathways; Vitamin B6 metabolism; Nicotinate and nicotinamide metabolism; Atrazine degradation; Nitrogen metabolism; Sulfur metabolism
